AGORA2 Streptococcus mutans S1B: CoA synthesis
Organism: Streptococcus mutans S1B
10 reactions and 10 genes.

reaction | equation | compartment | EC | gene rule | PMID
2DHPL: 2 dehydropantoate formaldehyde lyase 3 methyl 2 oxobutanoate forming | 2-Dehydropantoate <=> 3-methyl-2-oxobutanoate + formaldehyde | cytosol | - | SMU102_RS08460 | -
ACPS1: acyl-carrier protein synthase | apoprotein + CoA => acyl carrier protein + H+ + adenosine 3,5-bismonophosphate(4-) | cytosol | 2.7.8.7 | SMU102_RS03020 | -
DPRr: 2 dehydropantoate 2 reductase | 2-Dehydropantoate + H+ + NADPH <=> NADP+ + (R)-Pantoate | cytosol | 1.1.1.169 | SMU102_RS09435 or ilvC [WP_002262760.1] | -
PNTK: Pantothenate Kinase | ATP + (R)-Pantothenate => D-4-Phosphopantothenate + ADP + H+ | cytosol | 2.7.1.33 | 857105.3.794_7.peg | -
PPNCL3: Phosphopantothenate-Cysteine Ligase | D-4-Phosphopantothenate + ATP + L-cysteine => N-((R)-4-Phosphopantothenoyl)-L-cysteine + AMP + H+ + Diphosphate | cytosol | 6.3.2.-, 6.3.2.5 | SMU102_RS07305 | -
PPCDC: Phosphopantothenoylcysteine Decarboxylase | N-((R)-4-Phosphopantothenoyl)-L-cysteine + H+ => CO2 + Pantetheine 4-phosphate | cytosol | 4.1.1.36 | 857105.3.483.peg | -
PTPAT: Phosphopantetheine Adenylyltransferase (Ec 2.7.7.3) | ATP + H+ + Pantetheine 4-phosphate => Dephospho-CoA + Diphosphate | cytosol | - | 857105.3.687_15.peg | -
DPCOAK: Dephospho Coenzyme A Kinase | ATP + Dephospho-CoA => ADP + CoA + H+ | cytosol | 2.7.1.24 | 857105.3.1395_12.peg | -
r0578: ATP:Pantothenate 4-Phosphotransferase | ATP + pantetheine <=> ADP + H+ + Pantetheine 4-phosphate | cytosol | 2.7.1.33 | 857105.3.794_7.peg | -
r0671: (R)-4-Phosphopantothenate:L-Cysteine Ligase Ec:6.3.2.5 | D-4-Phosphopantothenate + CTP + L-cysteine => N-((R)-4-Phosphopantothenoyl)-L-cysteine + CMP + H+ + Diphosphate | cytosol | 6.3.2.5 | 857105.3.482.peg | -